# Metabolic pathways - Halotalea alkalilenta (part 2 of 9)
KEGG pathway haa01100
Organism: Halotalea alkalilenta (Prokaryotes > Bacteria > other Gammaproteobacteria > Halotalea)
Derived from the reference map by orthology, which does not show that the pathway is active here.
Only part of this genome's gene assignments is listed here.

Histidine biosynthesis, PRPP => histidine (module M00026, complete in this genome):
1) 5-Phospho-alpha-D-ribose 1-diphosphate <=> 1-(5-Phospho-D-ribosyl)-ATP. 1-(5-Phospho-D-ribosyl)-ATP + Diphosphate <=> ATP + 5-Phospho-alpha-D-ribose 1-diphosphate (R01071, EC 2.4.2.17). Catalysed by ATP phosphoribosyltransferase: hisG (A5892_08630); ATP phosphoribosyltransferase regulatory subunit: A5892_07985.
2) 1-(5-Phospho-D-ribosyl)-ATP <=> Phosphoribosyl-AMP. 1-(5-Phospho-D-ribosyl)-ATP + H2O <=> Phosphoribosyl-AMP + Diphosphate (R04035, EC 3.6.1.31). Catalysed by phosphoribosyl-ATP pyrophosphohydrolase: A5892_05395.
3) Phosphoribosyl-AMP <=> 5-(5-Phospho-D-ribosylaminoformimino)-1-(5-phosphoribosyl)-imidazole-4-carboxamide. Phosphoribosyl-AMP + H2O <=> 5-(5-Phospho-D-ribosylaminoformimino)-1-(5-phosphoribosyl)-imidazole-4-carboxamide (R04037, EC 3.5.4.19). Catalysed by phosphoribosyl-AMP cyclohydrolase: A5892_12045.
4) 5-(5-Phospho-D-ribosylaminoformimino)-1-(5-phosphoribosyl)-imidazole-4-carboxamide <=> N-(5'-Phospho-D-1'-ribulosylformimino)-5-amino-1-(5''-phospho-D-ribosyl)-4-imidazolecarboxamide (R04640, EC 5.3.1.16). Catalysed by phosphoribosylformimino-5-aminoimidazole carboxamide ribotide isomerase: A5892_00425.
5) N-(5'-Phospho-D-1'-ribulosylformimino)-5-amino-1-(5''-phospho-D-ribosyl)-4-imidazolecarboxamide <=> D-erythro-1-(Imidazol-4-yl)glycerol 3-phosphate. N-(5'-Phospho-D-1'-ribulosylformimino)-5-amino-1-(5''-phospho-D-ribosyl)-4-imidazolecarboxamide + L-Glutamine <=> D-erythro-1-(Imidazol-4-yl)glycerol 3-phosphate + 1-(5'-Phosphoribosyl)-5-amino-4-imidazolecarboxamide + L-Glutamate (R04558, EC 4.3.2.10). Catalysed by imidazole glycerol-phosphate synthase subunit HisF: A5892_00430; imidazole glycerol-phosphate synthase subunit HisH: A5892_00420.
6) D-erythro-1-(Imidazol-4-yl)glycerol 3-phosphate <=> 3-(Imidazol-4-yl)-2-oxopropyl phosphate. D-erythro-1-(Imidazol-4-yl)glycerol 3-phosphate <=> 3-(Imidazol-4-yl)-2-oxopropyl phosphate + H2O (R03457, EC 4.2.1.19). Catalysed by imidazoleglycerol-phosphate dehydratase: A5892_00415.
7) 3-(Imidazol-4-yl)-2-oxopropyl phosphate <=> L-Histidinol phosphate. L-Histidinol phosphate + 2-Oxoglutarate <=> 3-(Imidazol-4-yl)-2-oxopropyl phosphate + L-Glutamate (R03243, EC 2.6.1.9). Catalysed by histidinol-phosphate aminotransferase: A5892_00465, A5892_03860, A5892_19270.
8) L-Histidinol phosphate <=> L-Histidinol. L-Histidinol phosphate + H2O <=> L-Histidinol + Orthophosphate (R03013, EC 3.1.3.15). Catalysed by histidinol-phosphatase: A5892_19205; histidinol-phosphatase: A5892_16665.
9) L-Histidinol <=> L-Histidinal. L-Histidinol + NAD+ <=> L-Histidinal + NADH + H+ (R03012, EC 1.1.1.23). Catalysed by histidinol dehydrogenase: A5892_08635.
10) L-Histidinal <=> L-Histidine. L-Histidinal + H2O + NAD+ <=> L-Histidine + NADH + H+ (R01163, EC 1.1.1.23). Catalysed by histidinol dehydrogenase: A5892_08635.

Glycolysis (Embden-Meyerhof pathway), glucose => pyruvate (module M00001, complete in this genome):
1) alpha-D-Glucose <=> alpha-D-Glucose 6-phosphate. ATP + alpha-D-Glucose <=> ADP + alpha-D-Glucose 6-phosphate (R01786, EC 2.7.1.2). Catalysed by glucokinase: A5892_05935.
2) alpha-D-Glucose 6-phosphate <=> D-Fructose 6-phosphate. Reaction R13199 (A5892_07430), as in step 9 of module M00004.
3) D-Fructose 6-phosphate <=> D-Fructose 1,6-bisphosphate. ATP + D-Fructose 6-phosphate <=> ADP + D-Fructose 1,6-bisphosphate (R00756, EC 2.7.1.11). Catalysed by ATP-dependent phosphofructokinase / diphosphate-dependent phosphofructokinase: A5892_10675.
4) D-Fructose 1,6-bisphosphate <=> Glycerone phosphate + D-Glyceraldehyde 3-phosphate (R01068, EC 4.1.2.13). Catalysed by fructose-bisphosphate aldolase, class II: A5892_00775; fructose-bisphosphate aldolase, class I: A5892_04915.
5) Glycerone phosphate <=> D-Glyceraldehyde 3-phosphate. D-Glyceraldehyde 3-phosphate <=> Glycerone phosphate (R01015, EC 5.3.1.1). Catalysed by triosephosphate isomerase (TIM): A5892_00155.
6) D-Glyceraldehyde 3-phosphate <=> 3-Phospho-D-glyceroyl phosphate. D-Glyceraldehyde 3-phosphate + Orthophosphate + NAD+ <=> 3-Phospho-D-glyceroyl phosphate + NADH + H+ (R01061, EC 1.2.1.12). Catalysed by glyceraldehyde 3-phosphate dehydrogenase (phosphorylating): A5892_03675, gapA (A5892_05940).
7) 3-Phospho-D-glyceroyl phosphate <=> 3-Phospho-D-glycerate. ATP + 3-Phospho-D-glycerate <=> ADP + 3-Phospho-D-glyceroyl phosphate (R01512, EC 2.7.2.3). Catalysed by phosphoglycerate kinase: A5892_00770.
8) 3-Phospho-D-glycerate <=> 2-Phospho-D-glycerate. 2-Phospho-D-glycerate <=> 3-Phospho-D-glycerate (R01518, EC 5.4.2.11). Catalysed by 2,3-bisphosphoglycerate-dependent phosphoglycerate mutase: gpmA (A5892_18705).
9) 2-Phospho-D-glycerate <=> Phosphoenolpyruvate. 2-Phospho-D-glycerate <=> Phosphoenolpyruvate + H2O (R00658, EC 4.2.1.11). Catalysed by enolase 1/2/3: eno (A5892_06445).
10) Phosphoenolpyruvate <=> Pyruvate. ATP + Pyruvate <=> ADP + Phosphoenolpyruvate (R00200, EC 2.7.1.40). Catalysed by pyruvate kinase: A5892_10790.

Lysine biosynthesis, succinyl-DAP pathway, aspartate => lysine (module M00016, complete in this genome):
1) L-Aspartate <=> 4-Phospho-L-aspartate. ATP + L-Aspartate <=> ADP + 4-Phospho-L-aspartate (R00480, EC 2.7.2.4). Catalysed by aspartate kinase: A5892_06620.
2) 4-Phospho-L-aspartate <=> L-Aspartate 4-semialdehyde. L-Aspartate 4-semialdehyde + Orthophosphate + NADP+ <=> 4-Phospho-L-aspartate + NADPH + H+ (R02291, EC 1.2.1.11). Catalysed by aspartate-semialdehyde dehydrogenase: A5892_10245.
3) L-Aspartate 4-semialdehyde <=> (2S,4S)-4-Hydroxy-2,3,4,5-tetrahydrodipicolinate. L-Aspartate 4-semialdehyde + Pyruvate <=> (2S,4S)-4-Hydroxy-2,3,4,5-tetrahydrodipicolinate + H2O (R10147, EC 4.3.3.7). Catalysed by 4-hydroxy-tetrahydrodipicolinate synthase: A5892_16125.
4) (2S,4S)-4-Hydroxy-2,3,4,5-tetrahydrodipicolinate <=> 2,3,4,5-Tetrahydrodipicolinate. 2,3,4,5-Tetrahydrodipicolinate + NAD+ + H2O <=> (2S,4S)-4-Hydroxy-2,3,4,5-tetrahydrodipicolinate + NADH + H+ (R04198, EC 1.17.1.8). Catalysed by 4-hydroxy-tetrahydrodipicolinate reductase: A5892_00215. Alternatively: 2,3,4,5-Tetrahydrodipicolinate + NADP+ + H2O <=> (2S,4S)-4-Hydroxy-2,3,4,5-tetrahydrodipicolinate + NADPH + H+ (R04199, EC 1.17.1.8). Catalysed by 4-hydroxy-tetrahydrodipicolinate reductase: A5892_00215.
5) 2,3,4,5-Tetrahydrodipicolinate <=> N-Succinyl-2-L-amino-6-oxoheptanedioate. Succinyl-CoA + 2,3,4,5-Tetrahydrodipicolinate + H2O <=> CoA + N-Succinyl-2-L-amino-6-oxoheptanedioate (R04365, EC 2.3.1.117). Catalysed by 2,3,4,5-tetrahydropyridine-2,6-dicarboxylate N-succinyltransferase: A5892_05175.
6) N-Succinyl-2-L-amino-6-oxoheptanedioate <=> N-Succinyl-LL-2,6-diaminoheptanedioate. N-Succinyl-LL-2,6-diaminoheptanedioate + 2-Oxoglutarate <=> N-Succinyl-2-L-amino-6-oxoheptanedioate + L-Glutamate (R04475, EC 2.6.1.17). Catalysed by acetylornithine/N-succinyldiaminopimelate aminotransferase: A5892_17510.
7) N-Succinyl-LL-2,6-diaminoheptanedioate <=> LL-2,6-Diaminoheptanedioate. N-Succinyl-LL-2,6-diaminoheptanedioate + H2O <=> Succinate + LL-2,6-Diaminoheptanedioate (R02734, EC 3.5.1.18). Catalysed by succinyl-diaminopimelate desuccinylase: A5892_05170.
8) LL-2,6-Diaminoheptanedioate <=> meso-2,6-Diaminoheptanedioate (R02735, EC 5.1.1.7). Catalysed by diaminopimelate epimerase: A5892_04180.
9) meso-2,6-Diaminoheptanedioate <=> L-Lysine. meso-2,6-Diaminoheptanedioate <=> L-Lysine + CO2 (R00451, EC 4.1.1.20). Catalysed by diaminopimelate decarboxylase: A5892_04185.

Riboflavin biosynthesis, plants and bacteria, GTP => riboflavin/FMN/FAD (module M00125, complete in this genome):
1) GTP <=> 2,5-Diamino-6-(5-phospho-D-ribosylamino)pyrimidin-4(3H)-one. GTP + 4 H2O <=> Formate + 2,5-Diamino-6-(5-phospho-D-ribosylamino)pyrimidin-4(3H)-one + 2 Orthophosphate (R00425, EC 3.5.4.25). Catalysed by 3,4-dihydroxy 2-butanone 4-phosphate synthase / GTP cyclohydrolase II: A5892_16805.
2) 2,5-Diamino-6-(5-phospho-D-ribosylamino)pyrimidin-4(3H)-one <=> 5-Amino-6-(5'-phosphoribosylamino)uracil. 2,5-Diamino-6-(5-phospho-D-ribosylamino)pyrimidin-4(3H)-one + H2O <=> 5-Amino-6-(5'-phosphoribosylamino)uracil + Ammonia (R03459, EC 3.5.4.26). Catalysed by diaminohydroxyphosphoribosylaminopyrimidine deaminase / 5-amino-6-(5-phosphoribosylamino)uracil reductase: A5892_16810.
3) 5-Amino-6-(5'-phosphoribosylamino)uracil <=> 5-Amino-6-(5'-phospho-D-ribitylamino)uracil. 5-Amino-6-(5'-phospho-D-ribitylamino)uracil + NADP+ <=> 5-Amino-6-(5'-phosphoribosylamino)uracil + NADPH + H+ (R03458, EC 1.1.1.193). Catalysed by diaminohydroxyphosphoribosylaminopyrimidine deaminase / 5-amino-6-(5-phosphoribosylamino)uracil reductase: A5892_16810.
4) 5-Amino-6-(5'-phospho-D-ribitylamino)uracil <=> 5-Amino-6-(1-D-ribitylamino)uracil. 5-Amino-6-(5'-phospho-D-ribitylamino)uracil + H2O <=> 5-Amino-6-(1-D-ribitylamino)uracil + Orthophosphate (R07280, EC 3.1.3.104). Catalysed by FMN hydrolase / 5-amino-6-(5-phospho-D-ribitylamino)uracil phosphatase: A5892_04155.
5) New starting compound: D-Ribulose 5-phosphate <=> L-3,4-Dihydroxybutan-2-one 4-phosphate. D-Ribulose 5-phosphate <=> L-3,4-Dihydroxybutan-2-one 4-phosphate + Formate (R07281, EC 4.1.99.12). Catalysed by 3,4-dihydroxy 2-butanone 4-phosphate synthase / GTP cyclohydrolase II: A5892_16805.
6) 5-Amino-6-(1-D-ribitylamino)uracil + L-3,4-Dihydroxybutan-2-one 4-phosphate <=> 6,7-Dimethyl-8-(D-ribityl)lumazine. 5-Amino-6-(1-D-ribitylamino)uracil + L-3,4-Dihydroxybutan-2-one 4-phosphate <=> 6,7-Dimethyl-8-(D-ribityl)lumazine + 2 H2O + Orthophosphate (R04457, EC 2.5.1.78). Catalysed by 6,7-dimethyl-8-ribityllumazine synthase: A5892_16800, A5892_17835.
7) 6,7-Dimethyl-8-(D-ribityl)lumazine <=> Riboflavin. 2 6,7-Dimethyl-8-(D-ribityl)lumazine <=> Riboflavin + 5-Amino-6-(1-D-ribitylamino)uracil (R00066, EC 2.5.1.9). Catalysed by riboflavin synthase: A5892_09370.
8) Riboflavin <=> FMN. ATP + Riboflavin <=> ADP + FMN (R00549, EC 2.7.1.26). Catalysed by riboflavin kinase / FMN adenylyltransferase: A5892_19155.
9) FMN <=> FAD. ATP + FMN <=> Diphosphate + FAD (R00161, EC 2.7.7.2). Catalysed by riboflavin kinase / FMN adenylyltransferase: A5892_19155.

Deoxyribonucleotide biosynthesis, ADP/GDP/CDP/UDP => dATP/dGTP/dCTP/dUTP (module M00053, complete in this genome):
1) ADP <=> dADP. dADP + Thioredoxin disulfide + H2O <=> Thioredoxin + ADP (R02017, EC 1.17.4.1). Catalysed by ribonucleoside-diphosphate reductase alpha chain: A5892_00575, A5892_01440; ribonucleoside-diphosphate reductase beta chain: A5892_00570.
2) dADP <=> dATP. ATP + dADP <=> ADP + dATP (R01137, EC 2.7.4.6). Catalysed by nucleoside-diphosphate kinase: A5892_17340.
3) New starting compound: GDP <=> dGDP. dGDP + Thioredoxin disulfide + H2O <=> GDP + Thioredoxin (R02019, EC 1.17.4.1). Catalysed by ribonucleoside-diphosphate reductase alpha chain: A5892_00575, A5892_01440; ribonucleoside-diphosphate reductase beta chain: A5892_00570.
4) dGDP <=> dGTP. ATP + dGDP <=> ADP + dGTP (R01857, EC 2.7.4.6). Catalysed by nucleoside-diphosphate kinase: A5892_17340.
5) New starting compound: CDP <=> dCDP. dCDP + Thioredoxin disulfide + H2O <=> Thioredoxin + CDP (R02024, EC 1.17.4.1). Catalysed by ribonucleoside-diphosphate reductase alpha chain: A5892_00575, A5892_01440; ribonucleoside-diphosphate reductase beta chain: A5892_00570.
6) dCDP <=> dCTP. ATP + dCDP <=> ADP + dCTP (R02326, EC 2.7.4.6). Catalysed by nucleoside-diphosphate kinase: A5892_17340.
7) New starting compound: UDP <=> dUDP. dUDP + Thioredoxin disulfide + H2O <=> Thioredoxin + UDP (R02018, EC 1.17.4.1). Catalysed by ribonucleoside-diphosphate reductase alpha chain: A5892_00575, A5892_01440; ribonucleoside-diphosphate reductase beta chain: A5892_00570.
8) dUDP <=> dUTP. ATP + dUDP <=> ADP + dUTP (R02331, EC 2.7.4.6). Catalysed by nucleoside-diphosphate kinase: A5892_17340.

Ubiquinone biosynthesis, prokaryotes, chorismate (+ polyprenyl-PP) => ubiquinol (module M00117, complete in this genome):
1) Chorismate <=> 4-Hydroxybenzoate. 4-Hydroxybenzoate + Pyruvate <=> Chorismate (R01302, EC 4.1.3.40). Catalysed by chorismate lyase: A5892_16270.
2) 4-Hydroxybenzoate + all-trans-Polyprenyl diphosphate <=> 4-Hydroxy-3-polyprenylbenzoate. all-trans-Polyprenyl diphosphate + 4-Hydroxybenzoate <=> 4-Hydroxy-3-polyprenylbenzoate + Diphosphate (R05000, EC 2.5.1.39). Catalysed by 4-hydroxybenzoate polyprenyltransferase: ubiA (A5892_02020).
3) 4-Hydroxy-3-polyprenylbenzoate <=> 2-Polyprenylphenol. 2-Polyprenylphenol + CO2 <=> 4-Hydroxy-3-polyprenylbenzoate (R04985, EC 4.1.1.98). Catalysed by 4-hydroxy-3-polyprenylbenzoate decarboxylase: A5892_05285; flavin prenyltransferase: A5892_09570.
4) 2-Polyprenylphenol <=> 2-Polyprenyl-6-hydroxyphenol. 2-Polyprenylphenol + NADPH + H+ + Oxygen <=> 2-Polyprenyl-6-hydroxyphenol + NADP+ + H2O (R08768, EC 1.14.13.240). Catalysed by 2-polyprenylphenol 6-hydroxylase: A5892_03415.
5) 2-Polyprenyl-6-hydroxyphenol <=> 2-Polyprenyl-6-methoxyphenol. 2-Polyprenyl-6-hydroxyphenol + S-Adenosyl-L-methionine <=> 2-Polyprenyl-6-methoxyphenol + S-Adenosyl-L-homocysteine (R08769, EC 2.1.1.222). Catalysed by 2-polyprenyl-6-hydroxyphenyl methylase / 3-demethylubiquinone-9 3-methyltransferase: A5892_12720.
6) 2-Polyprenyl-6-methoxyphenol <=> 2-Methoxy-6-all-trans-polyprenyl-1,4-benzoquinol. Reaction R12658.
7) 2-Methoxy-6-all-trans-polyprenyl-1,4-benzoquinol <=> 5-Methoxy-2-methyl-3-(all-trans-polyprenyl)benzene-1,4-diol. S-Adenosyl-L-methionine + 2-Methoxy-6-all-trans-polyprenyl-1,4-benzoquinol <=> S-Adenosyl-L-homocysteine + 5-Methoxy-2-methyl-3-(all-trans-polyprenyl)benzene-1,4-diol (R09737, EC 2.1.1.201). Catalysed by demethylmenaquinone methyltransferase / 2-methoxy-6-polyprenyl-1,4-benzoquinol methylase: ubiE (A5892_05410).
8) 5-Methoxy-2-methyl-3-(all-trans-polyprenyl)benzene-1,4-diol <=> 3-Demethylubiquinol. 5-Methoxy-2-methyl-3-(all-trans-polyprenyl)benzene-1,4-diol + Reduced acceptor + Oxygen <=> 3-Demethylubiquinol + Acceptor + H2O (R12067, EC 1.14.99.60). Catalysed by 3-demethoxyubiquinol 3-hydroxylase: A5892_14655.
9) 3-Demethylubiquinol <=> Ubiquinol. S-Adenosyl-L-methionine + 3-Demethylubiquinol <=> S-Adenosyl-L-homocysteine + Ubiquinol (R12657, EC 2.1.1.64). Catalysed by 2-polyprenyl-6-hydroxyphenyl methylase / 3-demethylubiquinone-9 3-methyltransferase: A5892_12720.

Shikimate pathway, phosphoenolpyruvate + erythrose-4P => chorismate (module M00022, complete in this genome):
1) Phosphoenolpyruvate + D-Erythrose 4-phosphate <=> 2-Dehydro-3-deoxy-D-arabino-heptonate 7-phosphate. Phosphoenolpyruvate + D-Erythrose 4-phosphate + H2O <=> 2-Dehydro-3-deoxy-D-arabino-heptonate 7-phosphate + Orthophosphate (R01826, EC 2.5.1.54). Catalysed by 3-deoxy-7-phosphoheptulonate synthase: A5892_05305, A5892_11300.
2) 2-Dehydro-3-deoxy-D-arabino-heptonate 7-phosphate <=> 3-Dehydroquinate. 2-Dehydro-3-deoxy-D-arabino-heptonate 7-phosphate <=> 3-Dehydroquinate + Orthophosphate (R03083, EC 4.2.3.4). Catalysed by 3-dehydroquinate synthase: A5892_05530.
3) 3-Dehydroquinate <=> 3-Dehydroshikimate. 3-Dehydroquinate <=> 3-Dehydroshikimate + H2O (R03084, EC 4.2.1.10). Catalysed by 3-dehydroquinate dehydratase II: A5892_01070.
4) 3-Dehydroshikimate <=> Shikimate. Shikimate + NADP+ <=> 3-Dehydroshikimate + NADPH + H+ (R02413, EC 1.1.1.25). Catalysed by shikimate dehydrogenase: aroE (A5892_17390).
5) Shikimate <=> Shikimate 3-phosphate. ATP + Shikimate <=> ADP + Shikimate 3-phosphate (R02412, EC 2.7.1.71). Catalysed by shikimate kinase: aroK (A5892_05525).
6) Shikimate 3-phosphate <=> 5-O-(1-Carboxyvinyl)-3-phosphoshikimate. Phosphoenolpyruvate + Shikimate 3-phosphate <=> Orthophosphate + 5-O-(1-Carboxyvinyl)-3-phosphoshikimate (R03460, EC 2.5.1.19). Catalysed by cyclohexadieny/prephenate dehydrogenase / 3-phosphoshikimate 1-carboxyvinyltransferase: A5892_08875.
7) 5-O-(1-Carboxyvinyl)-3-phosphoshikimate <=> Chorismate. 5-O-(1-Carboxyvinyl)-3-phosphoshikimate <=> Chorismate + Orthophosphate (R01714, EC 4.2.3.5). Catalysed by chorismate synthase: A5892_10210.

C5 isoprenoid biosynthesis, mevalonate pathway (module M00095, complete in this genome):
1) Acetyl-CoA <=> Acetoacetyl-CoA. Reaction R00238 (A5892_02215, A5892_05425, A5892_18035), as in step 28 of module M00087.
2) Acetoacetyl-CoA + Acetyl-CoA <=> (S)-3-Hydroxy-3-methylglutaryl-CoA. (S)-3-Hydroxy-3-methylglutaryl-CoA + CoA <=> Acetyl-CoA + H2O + Acetoacetyl-CoA (R01978, EC 2.3.3.10). Catalysed by hydroxymethylglutaryl-CoA synthase: A5892_17855.
3) (S)-3-Hydroxy-3-methylglutaryl-CoA <=> (R)-Mevalonate. (R)-Mevalonate + CoA + 2 NADP+ <=> (S)-3-Hydroxy-3-methylglutaryl-CoA + 2 NADPH + 2 H+ (R02082, EC 1.1.1.34). Catalysed by hydroxymethylglutaryl-CoA reductase (NADPH): A5892_17860.
4) (R)-Mevalonate <=> (R)-5-Phosphomevalonate. ATP + (R)-Mevalonate <=> ADP + (R)-5-Phosphomevalonate (R02245, EC 2.7.1.36). Catalysed by mevalonate kinase: A5892_16340.
5) (R)-5-Phosphomevalonate <=> (R)-5-Diphosphomevalonate. ATP + (R)-5-Phosphomevalonate <=> ADP + (R)-5-Diphosphomevalonate (R03245, EC 2.7.4.2). Catalysed by phosphomevalonate kinase: A5892_16350.
6) (R)-5-Diphosphomevalonate <=> Isopentenyl diphosphate. ATP + (R)-5-Diphosphomevalonate <=> ADP + Orthophosphate + Isopentenyl diphosphate + CO2 (R01121, EC 4.1.1.33). Catalysed by diphosphomevalonate decarboxylase: A5892_16345.
7) Isopentenyl diphosphate <=> Dimethylallyl diphosphate (R01123, EC 5.3.3.2). Catalysed by isopentenyl-diphosphate Delta-isomerase: A5892_16355.

UDP-MurNAc biosynthesis, Fru-6P => UDP-MurNAc (module M00995, complete in this genome):
1) D-Fructose 6-phosphate <=> D-Glucosamine 6-phosphate. L-Glutamine + D-Fructose 6-phosphate <=> L-Glutamate + D-Glucosamine 6-phosphate (R00768, EC 2.6.1.16). Catalysed by glutamine---fructose-6-phosphate transaminase (isomerizing): A5892_02090.
2) D-Glucosamine 6-phosphate <=> alpha-D-Glucosamine 1-phosphate. alpha-D-Glucosamine 1-phosphate <=> D-Glucosamine 6-phosphate (R02060, EC 5.4.2.10). Catalysed by phosphoglucosamine mutase: glmM (A5892_00160).
3) alpha-D-Glucosamine 1-phosphate <=> N-Acetyl-alpha-D-glucosamine 1-phosphate. Acetyl-CoA + alpha-D-Glucosamine 1-phosphate <=> CoA + N-Acetyl-alpha-D-glucosamine 1-phosphate (R05332, EC 2.3.1.157). Catalysed by bifunctional UDP-N-acetylglucosamine pyrophosphorylase / glucosamine-1-phosphate N-acetyltransferase: glmU (A5892_02100).
4) N-Acetyl-alpha-D-glucosamine 1-phosphate <=> UDP-N-acetyl-alpha-D-glucosamine. UTP + N-Acetyl-alpha-D-glucosamine 1-phosphate <=> Diphosphate + UDP-N-acetyl-alpha-D-glucosamine (R00416, EC 2.7.7.23). Catalysed by bifunctional UDP-N-acetylglucosamine pyrophosphorylase / glucosamine-1-phosphate N-acetyltransferase: glmU.
5) UDP-N-acetyl-alpha-D-glucosamine <=> UDP-N-acetyl-3-(1-carboxyvinyl)-D-glucosamine. Phosphoenolpyruvate + UDP-N-acetyl-alpha-D-glucosamine <=> UDP-N-acetyl-3-(1-carboxyvinyl)-D-glucosamine + Orthophosphate (R00660, EC 2.5.1.7). Catalysed by UDP-N-acetylglucosamine 1-carboxyvinyltransferase: A5892_08625, A5892_13760.
6) UDP-N-acetyl-3-(1-carboxyvinyl)-D-glucosamine <=> UDP-N-acetylmuramate. UDP-N-acetylmuramate + NAD+ <=> UDP-N-acetyl-3-(1-carboxyvinyl)-D-glucosamine + NADH + H+ (R03191, EC 1.3.1.98). Catalysed by UDP-N-acetylmuramate dehydrogenase: A5892_11135, A5892_13755. Alternatively: UDP-N-acetylmuramate + NADP+ <=> UDP-N-acetyl-3-(1-carboxyvinyl)-D-glucosamine + NADPH + H+ (R03192, EC 1.3.1.98). Catalysed by UDP-N-acetylmuramate dehydrogenase: A5892_11135, A5892_13755.

Methylcitrate cycle (module M00982, complete in this genome):
1) Oxaloacetate + Propanoyl-CoA <=> 2-Methylcitrate. 2-Methylcitrate + CoA <=> Propanoyl-CoA + Oxaloacetate + H2O (R00931, EC 2.3.3.5). Catalysed by 2-methylcitrate synthase: A5892_05760.
2) 2-Methylcitrate <=> 2-Methyl-trans-aconitate. Reaction R11263.
3) 2-Methyl-trans-aconitate <=> (Z)-But-2-ene-1,2,3-tricarboxylate. Reaction R11264.
Alternative to steps 2-3: 2-Methylcitrate <=> (Z)-But-2-ene-1,2,3-tricarboxylate. 2-Methylcitrate <=> (Z)-But-2-ene-1,2,3-tricarboxylate + H2O (R04424, EC 4.2.1.79). Catalysed by 2-methylcitrate dehydratase: prpD (A5892_05755).
4) (Z)-But-2-ene-1,2,3-tricarboxylate <=> (2S,3R)-3-Hydroxybutane-1,2,3-tricarboxylate. (2S,3R)-3-Hydroxybutane-1,2,3-tricarboxylate <=> (Z)-But-2-ene-1,2,3-tricarboxylate + H2O (R04425, EC 4.2.1.99). Catalysed by aconitate hydratase 2 / 2-methylisocitrate dehydratase: A5892_09670; aconitate hydratase A / 2-methylisocitrate dehydratase: A5892_05140.
5) (2S,3R)-3-Hydroxybutane-1,2,3-tricarboxylate <=> Succinate. (2S,3R)-3-Hydroxybutane-1,2,3-tricarboxylate <=> Pyruvate + Succinate (R00409, EC 4.1.3.30). Catalysed by isocitrate/methylisocitrate lyase: A5892_18550; methylisocitrate lyase: prpB (A5892_05765).
6) Succinate <=> Fumarate. Reaction R02164 (sdhA, sdhB, A5892_14315, A5892_14310), as in step 8 of module M00009.
7) Fumarate <=> (S)-Malate. Reaction R01082 (A5892_14035, aspA), as in step 9 of module M00009.
8) (S)-Malate <=> Oxaloacetate. Reaction R00361 (A5892_01720, A5892_16290), as in step 10 of module M00009.

Tryptophan biosynthesis, chorismate => tryptophan (module M00023, complete in this genome):
1) Chorismate <=> Anthranilate. Chorismate + Ammonia <=> Anthranilate + Pyruvate + H2O (R00985, EC 4.1.3.27). Catalysed by anthranilate synthase component I: A5892_15905; anthranilate synthase component II: A5892_15895. Alternatively: Chorismate + L-Glutamine <=> Anthranilate + Pyruvate + L-Glutamate (R00986, EC 4.1.3.27). Catalysed by anthranilate synthase component I: A5892_15905; anthranilate synthase component II: A5892_15895.
2) Anthranilate <=> N-(5-Phospho-D-ribosyl)anthranilate. N-(5-Phospho-D-ribosyl)anthranilate + Diphosphate <=> Anthranilate + 5-Phospho-alpha-D-ribose 1-diphosphate (R01073, EC 2.4.2.18). Catalysed by anthranilate phosphoribosyltransferase: trpD (A5892_15890).
3) N-(5-Phospho-D-ribosyl)anthranilate <=> 1-(2-Carboxyphenylamino)-1-deoxy-D-ribulose 5-phosphate (R03509, EC 5.3.1.24). Catalysed by phosphoribosylanthranilate isomerase: A5892_10255.
4) 1-(2-Carboxyphenylamino)-1-deoxy-D-ribulose 5-phosphate <=> Indoleglycerol phosphate. 1-(2-Carboxyphenylamino)-1-deoxy-D-ribulose 5-phosphate <=> Indoleglycerol phosphate + CO2 + H2O (R03508, EC 4.1.1.48). Catalysed by indole-3-glycerol phosphate synthase: trpC (A5892_15885).
5) Indoleglycerol phosphate <=> L-Tryptophan. L-Serine + Indoleglycerol phosphate <=> L-Tryptophan + D-Glyceraldehyde 3-phosphate + H2O (R02722, EC 4.2.1.20). Catalysed by tryptophan synthase alpha chain: trpA (A5892_18370); tryptophan synthase beta chain: A5892_18375.

Ornithine biosynthesis, glutamate => ornithine (module M00028, complete in this genome):
1) L-Glutamate <=> N-Acetyl-L-glutamate. Acetyl-CoA + L-Glutamate <=> CoA + N-Acetyl-L-glutamate (R00259, EC 2.3.1.1). Catalysed by glutamate N-acetyltransferase / amino-acid N-acetyltransferase: argJ (A5892_08800); amino-acid N-acetyltransferase: A5892_06925.
2) N-Acetyl-L-glutamate <=> N-Acetyl-L-glutamate 5-phosphate. ATP + N-Acetyl-L-glutamate <=> ADP + N-Acetyl-L-glutamate 5-phosphate (R02649, EC 2.7.2.8). Catalysed by acetylglutamate kinase: A5892_18720.
3) N-Acetyl-L-glutamate 5-phosphate <=> N-Acetyl-L-glutamate 5-semialdehyde. N-Acetyl-L-glutamate 5-semialdehyde + Orthophosphate + NADP+ <=> N-Acetyl-L-glutamate 5-phosphate + NADPH + H+ (R03443, EC 1.2.1.38). Catalysed by N-acetyl-gamma-glutamyl-phosphate reductase: A5892_02805.
4) N-Acetyl-L-glutamate 5-semialdehyde <=> N-Acetylornithine. N-Acetylornithine + 2-Oxoglutarate <=> N-Acetyl-L-glutamate 5-semialdehyde + L-Glutamate (R02283, EC 2.6.1.11). Catalysed by acetylornithine/N-succinyldiaminopimelate aminotransferase: A5892_17510.
5) N-Acetylornithine <=> L-Ornithine. N-Acetylornithine + H2O <=> Acetate + L-Ornithine (R00669, EC 3.5.1.16). Catalysed by acetylornithine deacetylase: A5892_03475, A5892_07565, A5892_09485. Alternatively: N-Acetylornithine + L-Glutamate <=> L-Ornithine + N-Acetyl-L-glutamate (R02282, EC 2.3.1.35). Catalysed by glutamate N-acetyltransferase / amino-acid N-acetyltransferase: argJ.

Threonine biosynthesis, aspartate => homoserine => threonine (module M00018, complete in this genome):
1) L-Aspartate <=> 4-Phospho-L-aspartate. Reaction R00480 (A5892_06620), as in step 1 of module M00016.
2) 4-Phospho-L-aspartate <=> L-Aspartate 4-semialdehyde. Reaction R02291 (A5892_10245), as in step 2 of module M00016.
3) L-Aspartate 4-semialdehyde <=> L-Homoserine. L-Homoserine + NAD+ <=> L-Aspartate 4-semialdehyde + NADH + H+ (R01773, EC 1.1.1.3). Catalysed by homoserine dehydrogenase: A5892_18870. Alternatively: L-Homoserine + NADP+ <=> L-Aspartate 4-semialdehyde + NADPH + H+ (R01775, EC 1.1.1.3). Catalysed by homoserine dehydrogenase: A5892_18870.
4) L-Homoserine <=> O-Phospho-L-homoserine. ATP + L-Homoserine <=> ADP + O-Phospho-L-homoserine (R01771, EC 2.7.1.39). Catalysed by homoserine kinase type II: A5892_04745.
5) O-Phospho-L-homoserine <=> L-Threonine. O-Phospho-L-homoserine + H2O <=> L-Threonine + Orthophosphate (R01466, EC 4.2.3.1). Catalysed by threonine synthase: A5892_18865.

Lycopene biosynthesis, geranylgeranyl-PP => lycopene (module M00097, complete in this genome):
1) Geranylgeranyl diphosphate <=> Prephytoene diphosphate. 2 Geranylgeranyl diphosphate <=> Diphosphate + Prephytoene diphosphate (R02065, EC 2.5.1.32). Catalysed by 15-cis-phytoene synthase: A5892_12650.
2) Prephytoene diphosphate <=> 15-cis-Phytoene. Prephytoene diphosphate <=> Diphosphate + 15-cis-Phytoene (R04218, EC 2.5.1.32). Catalysed by 15-cis-phytoene synthase: A5892_12650.
3) 15-cis-Phytoene <=> 15,9'-dicis-Phytofluene. Reaction R09653.
4) 15,9'-dicis-Phytofluene <=> 9,15,9'-tricis-zeta-Carotene. Reaction R09654.
5) 9,15,9'-tricis-zeta-Carotene <=> 9,9'-dicis-zeta-Carotene. Reaction R09655.
6) 9,9'-dicis-zeta-Carotene <=> 7,9,9'-tricis-Neurosporene. Reaction R09656.
7) 7,9,9'-tricis-Neurosporene <=> 7,9,7',9'-tetracis-Lycopene. Reaction R09658.
8) 7,9,7',9'-tetracis-Lycopene <=> Lycopene. Reaction R07512.
9) From the product of step 2: 15-cis-Phytoene <=> all-trans-Phytofluene. 15-cis-Phytoene + Acceptor <=> all-trans-Phytofluene + Reduced acceptor (R09692, EC 1.3.99.28, 1.3.99.29, 1.3.99.31). Catalysed by phytoene desaturase: A5892_12645.
10) all-trans-Phytofluene <=> all-trans-zeta-Carotene. all-trans-Phytofluene + Acceptor <=> all-trans-zeta-Carotene + Reduced acceptor (R04787, EC 1.3.99.28, 1.3.99.29, 1.3.99.31). Catalysed by phytoene desaturase: A5892_12645.
11) all-trans-zeta-Carotene <=> all-trans-Neurosporene. all-trans-zeta-Carotene + Reduced acceptor + Oxygen <=> all-trans-Neurosporene + 2 H2O + Acceptor (R04798, EC 1.3.99.26, 1.3.99.28, 1.3.99.31). Catalysed by phytoene desaturase: A5892_12645.
12) all-trans-Neurosporene <=> Lycopene. all-trans-Neurosporene + Reduced acceptor + Oxygen <=> Lycopene + Acceptor + 2 H2O (R04800, EC 1.3.99.26, 1.3.99.31). Catalysed by phytoene desaturase: A5892_12645.

Pyrimidine deoxyribonucleotide biosynthesis, UDP => dTTP (module M00938, complete in this genome):
1) UDP <=> dUDP. Reaction R02018 (A5892_00575, A5892_01440, A5892_00570), as in step 7 of module M00053.
2) dUDP <=> dUTP. Reaction R02331 (A5892_17340), as in step 8 of module M00053.
3) dUTP <=> dUMP. dUTP + H2O <=> dUMP + Diphosphate (R02100, EC 3.6.1.23). Catalysed by dUTP diphosphatase: A5892_18715.
4) dUMP <=> dTMP. dUMP + 5,10-Methylenetetrahydrofolate <=> Dihydrofolate + dTMP (R02101, EC 2.1.1.45). Catalysed by thymidylate synthase: A5892_16650.
5) dTMP <=> dTDP. ATP + dTMP <=> ADP + dTDP (R02094, EC 2.7.4.9). Catalysed by dTMP kinase: A5892_11210.
6) dTDP <=> dTTP. ATP + dTDP <=> ADP + dTTP (R02093, EC 2.7.4.6). Catalysed by nucleoside-diphosphate kinase: A5892_17340.

Adenine ribonucleotide degradation, AMP => Urate (module M00958, complete in this genome):
1) AMP <=> IMP. Reaction R00181.
2) IMP <=> Inosine. IMP + H2O <=> Inosine + Orthophosphate (R01126, EC 3.1.3.5). Catalysed by 5'-nucleotidase: A5892_01225; 5'-nucleotidase: A5892_01700; 5'/3'-nucleotidase: A5892_02480, A5892_17005; 5'-nucleotidase / UDP-sugar diphosphatase: ushA (A5892_01470).
3) From the substrate of step 1: AMP <=> Adenosine. AMP + H2O <=> Adenosine + Orthophosphate (R00183, EC 3.1.3.5). Catalysed by 5'-nucleotidase: A5892_01225; 5'-nucleotidase: A5892_01700; 5'/3'-nucleotidase: A5892_02480, A5892_17005; 5'-nucleotidase / UDP-sugar diphosphatase: ushA.
4) Adenosine <=> Inosine. Adenosine + H2O <=> Inosine + Ammonia (R01560, EC 3.5.4.4). Catalysed by purine-nucleoside/S-methyl-5'-thioadenosine phosphorylase / adenosine deaminase: A5892_19095.
5) Inosine <=> Hypoxanthine. Inosine + Orthophosphate <=> Hypoxanthine + alpha-D-Ribose 1-phosphate (R01863, EC 2.4.2.1). Catalysed by purine-nucleoside phosphorylase: deoD (A5892_09630); purine-nucleoside/S-methyl-5'-thioadenosine phosphorylase / adenosine deaminase: A5892_19095; purine/pyrimidine-nucleoside phosphorylase: A5892_05040.
6) Hypoxanthine <=> Xanthine. Hypoxanthine + NAD+ + H2O <=> Xanthine + NADH + H+ (R01768, EC 1.17.1.4). Catalysed by xanthine dehydrogenase YagR molybdenum-binding subunit: A5892_04930; xanthine dehydrogenase YagS FAD-binding subunit: A5892_04925; xanthine dehydrogenase small subunit: A5892_11475; xanthine dehydrogenase large subunit: A5892_11470.
7) Xanthine <=> Urate. Xanthine + NAD+ + H2O <=> Urate + NADH + H+ (R02103, EC 1.17.1.4). Catalysed by xanthine dehydrogenase YagR molybdenum-binding subunit: A5892_04930; xanthine dehydrogenase YagS FAD-binding subunit: A5892_04925; xanthine dehydrogenase small subunit: A5892_11475; xanthine dehydrogenase large subunit: A5892_11470.

Guanine ribonucleotide biosynthesis, IMP => GDP,GTP (module M00050, complete in this genome):
1) IMP <=> Xanthosine 5'-phosphate. IMP + NAD+ + H2O <=> Xanthosine 5'-phosphate + NADH + H+ (R01130, EC 1.1.1.205). Catalysed by IMP dehydrogenase: A5892_06945.
2) Xanthosine 5'-phosphate <=> GMP. ATP + Xanthosine 5'-phosphate + Ammonia <=> AMP + Diphosphate + GMP (R01230, EC 6.3.5.2). Catalysed by GMP synthase (glutamine-hydrolysing): guaA (A5892_06950). Alternatively: ATP + Xanthosine 5'-phosphate + L-Glutamine + H2O <=> AMP + Diphosphate + GMP + L-Glutamate (R01231, EC 6.3.5.2). Catalysed by GMP synthase (glutamine-hydrolysing): guaA.
3) GMP <=> GDP. ATP + GMP <=> ADP + GDP (R00332, EC 2.7.4.8). Catalysed by guanylate kinase: gmk (A5892_01935).
4) GDP <=> GTP. ATP + GDP <=> ADP + GTP (R00330, EC 2.7.4.6). Catalysed by nucleoside-diphosphate kinase: A5892_17340.

Pyrimidine ribonucleotide biosynthesis, UMP => UDP/UTP,CDP/CTP (module M00052, complete in this genome):
1) UMP <=> UDP. ATP + UMP <=> ADP + UDP (R00158, EC 2.7.4.22). Catalysed by uridylate kinase: A5892_05205.
2) UDP <=> UTP. ATP + UDP <=> ADP + UTP (R00156, EC 2.7.4.6). Catalysed by nucleoside-diphosphate kinase: A5892_17340.
3) UTP <=> CTP. ATP + UTP + Ammonia <=> ADP + Orthophosphate + CTP (R00571, EC 6.3.4.2). Catalysed by CTP synthase: pyrG (A5892_06435), A5892_16465. Alternatively: ATP + UTP + L-Glutamine + H2O <=> ADP + Orthophosphate + CTP + L-Glutamate (R00573, EC 6.3.4.2). Catalysed by CTP synthase: pyrG, A5892_16465.
4) CTP <=> CDP. ATP + CDP <=> ADP + CTP (R00570, EC 2.7.4.6). Catalysed by nucleoside-diphosphate kinase: A5892_17340.

Ectoine biosynthesis, aspartate => ectoine (module M00033, complete in this genome):
1) L-Aspartate <=> 4-Phospho-L-aspartate. Reaction R00480 (A5892_06620), as in step 1 of module M00016.
2) 4-Phospho-L-aspartate <=> L-Aspartate 4-semialdehyde. Reaction R02291 (A5892_10245), as in step 2 of module M00016.
3) L-Aspartate 4-semialdehyde <=> L-2,4-Diaminobutanoate. L-Glutamate + L-Aspartate 4-semialdehyde <=> 2-Oxoglutarate + L-2,4-Diaminobutanoate (R06977, EC 2.6.1.76). Catalysed by diaminobutyrate-2-oxoglutarate transaminase: A5892_12675; L-2,4-diaminobutyrate transaminase: A5892_05645.
4) L-2,4-Diaminobutanoate <=> N(gamma)-Acetyldiaminobutyrate. L-2,4-Diaminobutanoate + Acetyl-CoA <=> N(gamma)-Acetyldiaminobutyrate + CoA (R06978, EC 2.3.1.178). Catalysed by L-2,4-diaminobutyric acid acetyltransferase: A5892_12680.
